One subsystem of filtered-Reactions.tbl (DriesClose/Validation-PaRMMoSaHN), a genome-scale metabolic model of an organism or community that the file does not name: 3 reactions and 3 genes.

- NADP + 2-Dehydro-D-gluconate <-> H+ + NADPH + 2,5-diketo-D-gluconate in the cytosol. 2-dehydro-D-gluconate:NADP+ 2-oxidoreductase (EC 1.1.1.274), encoded by KDHFCO_01455 or KDHFCO_06540 or KDHFCO_10675.
- H+ + NADPH + 2,5-diketo-D-gluconate <-> NADP + 2-Dehydro-L-gulonate in the cytosol. 2-dehydro-L-idonate:NADP+ 5-oxidoreductase (EC 1.1.1.274), encoded by KDHFCO_01455 or KDHFCO_06540 or KDHFCO_10675.
- NADP + 2-Dehydro-D-galactonate <-> H+ + NADPH + 2,5-diketo-D-gluconate in the cytosol. 2-dehydro-L-idonate:NADP+ 5-oxidoreductase (EC 1.1.1.274), encoded by KDHFCO_01455 or KDHFCO_06540 or KDHFCO_10675.

Subsystem: L-ascorbate biosynthesis VI (engineered pathway)